Generated by homology with MetaCyc database (JunGeng/Microbiota-D3): Calvin-Benson-Bassham cycle
Organism: Ruminococcaceae bacterium D16
7 reactions and 6 genes.

reaction | equation | compartment | EC | gene rule | PMID
fructose-bisphosphate aldolase;fructose-1,6-bisphosphate aldolase;D-fructose-1,6-bisphosphate D-glyceraldehyde-3-phosphate-lyase (glycerone-phosphate-forming);fructose bisphosphate aldolase;D-fructose 1,6-bisphosphate aldolase | beta-D-fructose 1,6-bisphosphate <=> glycerone phosphate + D-glyceraldehyde 3-phosphate | system | 4.1.2.13 | WP_008982819.1 | -
triose phosphate isomerase;D-glyceraldehyde-3-phosphate aldose-ketose-isomerase;triosephosphate isomerase;triose-phosphate isomerase | D-glyceraldehyde 3-phosphate <=> glycerone phosphate | system | 5.3.1.1 | WP_020989873.1 | -
transketolase;D-fructose 6-phosphate:D-glyceraldehyde-3-phosphate glycolaldehydetransferase | D-erythrose 4-phosphate + D-xylulose 5-phosphate <=> beta-D-fructofuranose 6-phosphate + D-glyceraldehyde 3-phosphate | system | 2.2.1.1 | WP_040649041.1 | -
transketolase;sedoheptulose-7-phosphate:D-glyceraldehyde-3-phosphate glycoaldehyde transferase | Sedoheptulose7-phosphate + D-glyceraldehyde 3-phosphate <=> ribose-5-phosphate + D-xylulose 5-phosphate | system | 2.2.1.1 | WP_040649041.1 | -
ribose-5-phosphate isomerase;ribose-5-phosphate isomerase A;ribose 5-phosphate isomerase | ribose-5-phosphate <=> D-ribulose 5-phosphate | system | 5.3.1.6 | WP_008982048.1 | -
ribulose-phosphate 3-epimerase;ribulose phosphate 3-epimerase;pentose-5-phosphate 3-epimerase | D-ribulose 5-phosphate <=> D-xylulose 5-phosphate | system | 5.1.3.1 | WP_008982412.1 | -
phosphoglycerate kinase;3-phosphoglycerate kinase | ATP + 3-phospho-D-glycerate <=> ADP + 3-phospho-D-glyceroyl-phosphate | system | 2.7.2.3 | WP_008981533.1 | -